Homologous recombination - Bradyrhizobium genosp. L
KEGG pathway bgk03440
Organism: Bradyrhizobium genosp. L (Prokaryotes > Bacteria > Alphaproteobacteria > Bradyrhizobium)
Projected from a reference pathway through KEGG orthologs, so not all of it need apply to this organism.
Class: Genetic Information Processing > Replication and repair

Genes
* recJ (IC762_17130): single-stranded-DNA-specific exonuclease RecJ [K07462; EC 3.1.-.-]
* IC762_19080: single-stranded DNA-binding protein [K03111]
* recF (IC762_00015): DNA replication/repair protein RecF [K03629]
* recO (IC762_20665): DNA repair protein RecO [K03584]
* recR (IC762_34340): recombination protein RecR [K06187]
* recA (IC762_23870): recombinase RecA [K03553]
* polA (IC762_32695): DNA polymerase I [K02335; EC 2.7.7.7]
* ruvA (IC762_05285): Holliday junction branch migration protein RuvA [K03550]
* ruvB (IC762_05290): Holliday junction branch migration DNA helicase RuvB [K03551; EC 5.6.2.4]
* ruvC (IC762_05280): crossover junction endodeoxyribonuclease RuvC [K01159; EC 3.1.21.10]
* recG (IC762_18750): ATP-dependent DNA helicase RecG [K03655; EC 5.6.2.4]
* dnaE (IC762_19815): DNA polymerase III subunit alpha [K02337; EC 2.7.7.7]
* IC762_00010: DNA polymerase III subunit beta [K02338; EC 2.7.7.7]
* IC762_34350: DNA polymerase III subunit gamma/tau [K02343; EC 2.7.7.7]
* IC762_01005: DNA polymerase III subunit delta [K02340; EC 2.7.7.7]
* IC762_18450: DNA polymerase III subunit delta' [K02341; EC 2.7.7.7]
* dnaQ (IC762_00950): DNA polymerase III subunit epsilon [K02342; EC 2.7.7.7]
* IC762_30565: VRR-NUC domain-containing protein [K02342; EC 2.7.7.7]
* IC762_16005: DNA polymerase III subunit chi [K02339; EC 2.7.7.7]
* IC762_01985: primosomal protein N' [K04066; EC 5.6.2.4]
